Path2Models BMID000000142567: One carbon pool by folate
Organism: Candidatus Liberibacter asiaticus str. gxpsy
20 reactions and 9 genes.
The model assigns no subsystems; reactions are grouped by the KEGG pathway of their KEGG reaction, so a group may be only a fragment of its pathway. Arrows are two-way because the pipeline did not curate directions.

reaction | equation | compartment | EC | gene rule | PMID
5,10-Methylenetetrahydrofolate:dUMP C-methyltransferase | (6R)-5,10-methylenetetrahydrofolate + dUMP <=> dTMP + dihydrofolate(2-) | intracellular | 2.1.1.45 | WSI_04110 | -
5,6,7,8-tetrahydrofolate:NAD+ oxidoreductase | H(+) + NADH(2-) + dihydrofolate(2-) <=> (6S)-5,6,7,8-tetrahydrofolate + NAD(+) | intracellular | 1.5.1.3 | WSI_04115 | -
dihydrofolate:NAD+ oxidoreductase | H(+) + NADH(2-) + folate <=> dihydrofolate(2-) + NAD(+) | intracellular | 1.5.1.3 | WSI_04115 | -
5,6,7,8-tetrahydrofolate:NADP+ oxidoreductase | H(+) + dihydrofolate(2-) + NADPH <=> NADP(+) + (6S)-5,6,7,8-tetrahydrofolate | intracellular | 1.5.1.3 | WSI_04115 | -
dihydrofolate:NADP+ oxidoreductase | H(+) + NADPH + folate <=> dihydrofolate(2-) + NADP(+) | intracellular | 1.5.1.3 | WSI_04115 | -
5,10-methylenetetrahydrofolate:NADP+ oxidoreductase | (6R)-5,10-methylenetetrahydrofolate + NADP(+) <=> (6R)-5,10-methenyltetrahydrofolate + NADPH | intracellular | 1.5.1.5 | WSI_03425 | -
R04326 | H2O + N(1)-(5-phospho-D-ribosyl)glycinamide(1-) + (6R)-5,10-methenyltetrahydrofolate <=> 2 H(+) + N(2)-formyl-N(1)-(5-phospho-D-ribosyl)glycinamide(2-) + (6S)-5,6,7,8-tetrahydrofolate | intracellular | 2.1.2.2 | WSI_03110 | -
10-Formyltetrahydrofolate:5'-phosphoribosylglycinamide formyltransferase | H(+) + N(2)-formyl-N(1)-(5-phospho-D-ribosyl)glycinamide(2-) + (6S)-5,6,7,8-tetrahydrofolate <=> 10-formyltetrahydrofolate(2-) + N(1)-(5-phospho-D-ribosyl)glycinamide(1-) | intracellular | 2.1.2.2 | WSI_03110 or WSI_02645 | -
10-Formyltetrahydrofolate:5'-phosphoribosyl-5-amino-4-imidazolecarboxamide formyltransferase | 10-formyltetrahydrofolate(2-) + 5-amino-1-(5-phospho-D-ribosyl)imidazole-4-carboxamide(2-) <=> 5-formamido-1-(5-phospho-D-ribosyl)imidazole-4-carboxamide(2-) + (6S)-5,6,7,8-tetrahydrofolate | intracellular | 2.1.2.3 | WSI_02645 or WSI_03110 | -
5,10-Methylenetetrahydrofolate:glycine hydroxymethyltransferase | (6R)-5,10-methylenetetrahydrofolate + H2O + glycine <=> L-serine + (6S)-5,6,7,8-tetrahydrofolate | intracellular | 2.1.2.1 | WSI_01085 | -
10-Formyltetrahydrofolate amidohydrolase | H2O + 10-formyltetrahydrofolate(2-) <=> H(+) + formate + (6S)-5,6,7,8-tetrahydrofolate | intracellular | 3.5.1.10 | WSI_03885 | -
Formate:tetrahydrofolate ligase (ADP-forming) | ATP + formate + (6S)-5,6,7,8-tetrahydrofolate <=> 10-formyltetrahydrofolate(2-) + ADP + phosphate | intracellular | 3.5.4.9, 6.3.4.3 | WSI_02645 or WSI_03110 | -
5,10-Methenyltetrahydrofolate 5-hydrolase (decyclizing) | H2O + (6R)-5,10-methenyltetrahydrofolate <=> H(+) + 10-formyltetrahydrofolate(2-) | intracellular | 3.5.4.9, 6.3.4.3 | WSI_03425 | -
10-Formyltetrahydrofolate:L-methionyl-tRNA N-formyltransferase | (6S)-5,6,7,8-tetrahydrofolate + N-formylmethionyl-tRNA(fMet) <=> 10-formyltetrahydrofolate(2-) + Met-tRNA(Met) | intracellular | 2.1.2.9 | WSI_00820 | -
5,6,7,8-tetrahydrofolate:NAD+ oxidoreductase | 2 H(+) + 2 NADH(2-) + folate <=> (6S)-5,6,7,8-tetrahydrofolate + 2 NAD(+) | intracellular | 1.5.1.3 | WSI_04115 | -
5,10-methylenetetrahydrofolate:NAD+ oxidoreductase | (6R)-5,10-methylenetetrahydrofolate + NAD(+) <=> NADH(2-) + (6R)-5,10-methenyltetrahydrofolate | intracellular | 1.5.1.15, 1.5.1.5 | WSI_03425 | -
5-Formyltetrahydrofolate cyclo-ligase (ADP-forming) | H(+) + ATP + 5-Formyltetrahydrofolate <=> H(+) + (6R)-5,10-methenyltetrahydrofolate + ADP + phosphate | intracellular | 6.3.3.2 | WSI_02675 | -
5,6,7,8-tetrahydrofolate:NADP+ oxidoreductase | 2 H(+) + 2 NADPH + folate <=> 2 NADP(+) + (6S)-5,6,7,8-tetrahydrofolate | intracellular | 1.5.1.3 | WSI_04115 | -
5,10-Methylenetetrahydrofolate:D-alanine 2-hydroxymethyltransferase | D-alanine zwitterion + (6R)-5,10-methylenetetrahydrofolate + H2O <=> 2-methylserine zwitterion + (6S)-5,6,7,8-tetrahydrofolate | intracellular | 2.1.2.7 | WSI_01085 | -
S-aminomethyldihydrolipoylprotein:(6S)-tetrahydrofolate aminomethyltransferase (ammonia-forming) | NH4(+) + dihydrolipoylprotein + (6R)-5,10-methylenetetrahydrofolate <=> (6S)-5,6,7,8-tetrahydrofolate + S(8)-aminomethyldihydrolipoylprotein | intracellular | 2.1.2.10 | WSI_01085 | -